2702.108 (emmamglass/bacterialvaginosis_interactions): Pyrimidine metabolism
Organism: Gardnerella vaginalis
37 reactions and 36 genes.
The model file names no subsystems; reactions are grouped by the subsystem or pathway that their identifiers have in BiGG, VMH, KEGG or MetaCyc, so a group may be only a fragment of its pathway.
Gene identifiers with a prefix, such as gva:HMPREF0424_0317, appear to be sequence matches in KEGG and can belong to other species.

1. ATP:pseudouridine 5'-phosphotransferase, EC 2.7.1.83
   Pseudouridine + ATP <=> Pseudouridine 5'-phosphate + ADP + H+  (cytosol)
   Genes: gva:HMPREF0424_0317

2. CARBPSYN-RXN, EC 6.3.5.5
   L-Glutamine + H2CO3 + H2O + 2 ATP => Carbamoylphosphate + 2 ADP + Phosphate + L-Glutamate + 2 H+  (cytosol)
   Genes: haxi:HAALTHF_04080n or gva:HMPREF0424_0918 or gva:HMPREF0424_0917

3. ASPCARBTRANS-RXN, EC 2.1.3.2
   L-Aspartate + Carbamoylphosphate => Phosphate + H+ + N-Carbamoyl-L-aspartate  (cytosol)
   Genes: gva:HMPREF0424_0927

4. Dihydroorotase, EC 3.5.2.3
   N-Carbamoyl-L-aspartate + H+ <=> H2O + S-Dihydroorotate  (cytosol)
   Genes: gva:HMPREF0424_0926

5. (S)-Dihydroorotate:Nad+ Oxidoreductase, EC 1.3.1.14, 1.3.3.2
   NAD + S-Dihydroorotate <=> NADH + Orotate + H+  (cytosol)
   Genes: gva:HMPREF0424_0923 or cpr:CPR_1197

6. OPRT, EC 2.4.2.10
   PPi + H+ + Orotidylic acid <=> PRPP + Orotate  (cytosol)
   Genes: bla:BLA_0674 or gva:HMPREF0424_0921

7. UMP diphosphorylase, EC 2.4.2.9
   Uracil + PRPP => PPi + H+ + UMP  (cytosol)
   Genes: gva:HMPREF0424_0079

8. Ump Kinase, EC 2.7.4.14, 2.7.4.22, 2.7.4.4
   ATP + H+ + UMP <=> ADP + UDP  (cytosol)
   Genes: ske:Sked_19860 or gva:HMPREF0424_0807

9. Rxnqt-4150, EC 3.1.3.5
   H2O + UMP => Phosphate + Uridine  (cytosol)
   Genes: bana:BARAN1_0251

10. Cytidine Deaminase, EC 3.5.4.5
   Cytidine + H2O + H+ <=> Uridine + NH3  (cytosol)
   Genes: gva:HMPREF0424_0498

11. Uridine:Phosphate Alpha-D-Ribosyltransferase, EC 2.4.2.2, 2.4.2.3
   Phosphate + Uridine <=> Uracil + Ribose 1-phosphate  (cytosol)
   Genes: atm:ANT_25940

12. deoxyuridine:orthophosphate 2-deoxy-D-ribosyltransferase, EC 2.4.2.1, 2.4.2.23, 2.4.2.3
   Phosphate + Deoxyuridine <=> deoxyribose-1-phosphate + Uracil  (cytosol)
   Genes: atm:ANT_25940

13. dTTP:uridine 5'-phosphotransferase, EC 2.7.1.48
   TTP + Uridine <=> H+ + UMP + dTDP  (cytosol)

14. Thymidylate Kinase, EC 2.7.4.12, 2.7.4.13, 2.7.4.9
   ATP + H+ + dTMP <=> dTDP + ADP  (cytosol)
   Genes: gva:HMPREF0424_1272

15. (S)-dihydroorotate:quinone oxidoreductase, EC 1.3.5.2
   Chinone + S-Dihydroorotate <=> Quinol + Orotate  (cytosol)
   Genes: gva:HMPREF0424_0305

16. ODCase, EC 4.1.1.23
   Orotidylic acid + H+ => CO2 + UMP  (cytosol)
   Genes: gva:HMPREF0424_0925 or gva:HMPREF0424_0916

17. Dctp Deaminase, EC 3.5.4.13
   dCTP + H2O + H+ <=> dUTP + NH3  (cytosol)
   Genes: gva:HMPREF0424_1348

18. Dutp Pyrophosphatase, EC 3.6.1.19, 3.6.1.23
   H2O + dUTP => PPi + 2 H+ + dUMP  (cytosol)
   Genes: cst:CLOST_0588 or gva:HMPREF0424_0340 or gva:HMPREF0424_0703

19. 5,10-Methylenetetrahydrofolate:dUMP C-methyltransferase, EC 2.1.1.45
   dUMP + 5-10-Methylenetetrahydrofolate => dTMP + Dihydrofolate  (cytosol)
   Genes: gva:HMPREF0424_0404

20. 5'-nucleotidase (dTMP), EC 3.1.3.35, 3.1.3.5
   H2O + dTMP => Thymidine + Phosphate  (cytosol)
   Genes: bana:BARAN1_0251

21. 5'-Nucleotidase (Dump), EC 3.1.3.5
   H2O + dUMP => Phosphate + Deoxyuridine  (cytosol)
   Genes: bana:BARAN1_0251

22. Deoxycytidine aminohydrolase, EC 3.5.4.14, 3.5.4.5
   H2O + Deoxycytidine + H+ <=> NH3 + Deoxyuridine  (cytosol)
   Genes: gva:HMPREF0424_0498

23. ATP:dUMP phosphotransferase, EC 2.7.4.4, 2.7.4.9
   ATP + H+ + dUMP <=> ADP + dUDP  (cytosol)
   Genes: gva:HMPREF0424_1272

24. 2'-Deoxyuridine 5'-diphosphate:oxidized-thioredoxin, EC 1.17.4.1
   UDP + trdrd <=> dUDP + H2O + trdox  (cytosol)
   Genes: gva:HMPREF0424_0177 or kcr:Kcr_0134 or gva:HMPREF0424_0176 or jpo:G7058_09485

25. Atp:Dudp Phosphotransferase, EC 2.7.4.6
   ATP + dUDP <=> ADP + dUTP  (cytosol)

26. dUTP:cytidine 5'-phosphotransferase, EC 2.7.1.48
   dUTP + Cytidine <=> CMP + H+ + dUDP  (cytosol)

27. Thioredoxin Reductase (Nadph), EC 1.6.4.5, 1.8.1.9
   trdox + NADPH + H+ <=> trdrd + NADP  (cytosol)
   Genes: gva:HMPREF0424_0054 or ffa:FFWV33_10370 or sfu:Sfum_3874 or myv:G155_14230

28. 2'-Deoxycytidine diphosphate:oxidized-thioredoxin 2'-oxidoreductase, EC 1.17.4.1
   CDP + trdrd <=> dCDP + H2O + trdox  (cytosol)
   Genes: gva:HMPREF0424_0177 or kcr:Kcr_0134 or gva:HMPREF0424_0176 or jpo:G7058_09485

29. Cytidylate Kinase, EC 2.7.4.14, 2.7.4.25
   dCMP + ATP + H+ <=> ADP + dCDP  (cytosol)
   Genes: ske:Sked_19860

30. Cytidine-5'-Monophosphate Phosphoribohydrolase, EC 3.2.2.10
   CMP + H2O <=> Cytosine + alpha-D-Ribose 5-phosphate  (cytosol)
   Genes: xpo:XPG1_2741

31. Cytidylate Kinase, EC 2.7.4.14, 2.7.4.25
   ATP + CMP + H+ <=> ADP + CDP  (cytosol)
   Genes: ske:Sked_19860

32. P1,P4-Bis(5'-Uridyl)-Tetraphosphate Uridylohydrolase, EC 3.6.1.17
   UppppU + H2O => UTP + H+ + UMP  (cytosol)
   Genes: pas:Pars_2202

33. CTP aminohydrolase, EC 3.5.4.13
   H2O + CTP + H+ <=> UTP + NH3  (cytosol)
   Genes: gva:HMPREF0424_1348

34. CTP synthase, EC 6.3.4.2
   H2O + ATP + L-Glutamine + UTP => ADP + Phosphate + L-Glutamate + CTP + 2 H+  (cytosol)
   Genes: gva:HMPREF0424_0382

35. Utp:Ammonia Ligase (Adp-Forming), EC 6.3.4.2
   ATP + NH3 + UTP => ADP + Phosphate + CTP + 2 H+  (cytosol)
   Genes: gva:HMPREF0424_0382

36. 5'-Nucleotidase (Dcmp), EC 3.1.3.-, 3.1.3.5
   H2O + dCMP => Phosphate + Deoxycytidine  (cytosol)
   Genes: bana:BARAN1_0251

37. Cytidine-5'-Monophosphate Phosphohydrolase, EC 3.1.3.5, 3.1.3.91
   H2O + CMP => Phosphate + Cytidine  (cytosol)
   Genes: bana:BARAN1_0251

Genes: gva:HMPREF0424_0498, gva:HMPREF0424_0923, cpr:CPR_1197, gva:HMPREF0424_0079, gva:HMPREF0424_0317, haxi:HAALTHF_04080n, gva:HMPREF0424_0918, gva:HMPREF0424_0917, gva:HMPREF0424_0054, ffa:FFWV33_10370, sfu:Sfum_3874, myv:G155_14230, gva:HMPREF0424_0925, gva:HMPREF0424_0916, bla:BLA_0674, gva:HMPREF0424_0921, gva:HMPREF0424_1348, gva:HMPREF0424_0177, kcr:Kcr_0134, gva:HMPREF0424_0176, jpo:G7058_09485, gva:HMPREF0424_0404, gva:HMPREF0424_0382, xpo:XPG1_2741, gva:HMPREF0424_0926, cst:CLOST_0588, gva:HMPREF0424_0340, gva:HMPREF0424_0703, atm:ANT_25940, ske:Sked_19860, gva:HMPREF0424_0807, pas:Pars_2202, bana:BARAN1_0251, gva:HMPREF0424_0305, gva:HMPREF0424_1272, gva:HMPREF0424_0927